Lactobacillus fermentum strain SNUV175 (Tjmoutinho/Lactobacillus): Amino sugar and nucleotide sugar metabolism
Organism: Limosilactobacillus fermentum
10 reactions and 9 genes.
The model file names no subsystems; reactions are grouped by the subsystem or pathway that their identifiers have in BiGG, VMH, KEGG or MetaCyc, so a group may be only a fragment of its pathway.

1. CDP-3,6-dideoxy-D-glucose 2-epimerase (rxn02975_c), EC 5.1.3.10
   CDPparatose <-> CDPtyvelose  (cytosol)
   Genes: 1613_._127_._peg_._1281

2. UDP-N-acetylmuramate:NADP+ oxidoreductase (rxn02285_c), EC 1.1.1.158, 1.3.1.98
   NADP + UDP-MurNAc <-> NADPH + H+ + UDP-N-acetylglucosamine enolpyruvate  (cytosol)
   Genes: 1613_._127_._peg_._659

3. Phosphoenolpyruvate:UDP-N-acetyl-D-glucosamine 1-carboxyvinyl-transferase (rxn00461_c), EC 2.5.1.7
   UDP-N-acetylglucosamine + Phosphoenolpyruvate <-> Phosphate + UDP-N-acetylglucosamine enolpyruvate  (cytosol)
   Genes: 1613_._127_._peg_._588 or 1613_._127_._peg_._843

4. Acetyl-CoA:D-glucosamine-1-phosphate N-acetyltransferase (rxn03638_c), EC 2.3.1.157
   Acetyl-CoA + D-Glucosamine1-phosphate -> CoA + H+ + N-Acetyl-D-glucosamine1-phosphate  (cytosol)
   Genes: 1613_._127_._peg_._851 and 1613_._127_._peg_._851

5. UTP:N-acetyl-alpha-D-glucosamine-1-phosphate uridylyltransferase (rxn00293_c), EC 2.7.7.23
   UTP + N-Acetyl-D-glucosamine1-phosphate <-> PPi + UDP-N-acetylglucosamine  (cytosol)
   Genes: 1613_._127_._peg_._851 and 1613_._127_._peg_._851

6. UDP-N-acetyl-D-glucosamine 2-epimerase (rxn00292_c), EC 3.2.1.183, 5.1.3.14
   H2O + UDP-N-acetylglucosamine -> UDP + N-Acetyl-D-mannosamine  (cytosol)
   Genes: 1613_._127_._peg_._1281

7. UDP-N-acetyl-D-glucosamine 4-epimerase (rxn00295_c), EC 5.1.3.2, 5.1.3.7
   UDP-N-acetylglucosamine <-> UDP-N-acetyl-D-galactosamine  (cytosol)
   Genes: 1613_._127_._peg_._747 or 1613_._127_._peg_._971

8. UDP-N-acetyl-D-glucosamine 2-epimerase (rxn00297_c), EC 5.1.3.14
   UDP-N-acetylglucosamine <-> UDP-N-acetyl-D-mannosamine  (cytosol)
   Genes: 1613_._127_._peg_._1281

9. ATP:D-galacturonate 1-phosphotransferase (rxn01455_c), EC 2.7.1.44
   ATP + D-Galacturonate <-> ADP + H+ + D-Galacturonate 1-phosphate  (cytosol)
   Genes: 1613_._127_._peg_._1759

10. D-Glucosamine 1-phosphate 1,6-phosphomutase (rxn01485_c), EC 5.4.2.10
   D-Glucosamine1-phosphate <-> D-Glucosamine phosphate  (cytosol)
   Genes: 1613_._127_._peg_._656